One subsystem of 1134687.230 (emmamglass/ProbioticsAndWomensHealth), a genome-scale metabolic model of Klebsiella michiganensis: 3 reactions and 1 gene.
The model file names no subsystems; reactions are grouped by the subsystem or pathway that their identifiers have in BiGG, VMH, KEGG or MetaCyc, so a group may be only a fragment of its pathway.

reaction | equation | compartment | EC | gene rule | PMID
(-)-Limonene,NADPH:oxygen oxidoreductase (6-hydroxylating) | NADPH + O2 + H+ + Limonene => (-)-trans-Carveol + H2O + NADP | cytosol | 1.14.13.48 | ag:AAC25032 | -
Carveol Dehydrogenase | NADP + (-)-trans-Carveol <=> Carvol + NADPH + H+ | cytosol | 1.1.1.243 | ag:AAC25032 | -
(-)-Limonene,NADPH:oxygen oxidoreductase (7-hydroxylating) | NADPH + O2 + H+ + Limonene => Perillyl alcohol + H2O + NADP | cytosol | 1.14.13.49 | ag:AAC25032 | -

Subsystem: Monoterpenoid biosynthesis